One subsystem of 490.6 (emmamglass/PATHGENN), a genome-scale metabolic model of Neisseria sicca: 11 reactions and 11 genes.
The model file names no subsystems; reactions are grouped by the subsystem or pathway that their identifiers have in BiGG, VMH, KEGG or MetaCyc, so a group may be only a fragment of its pathway.
The model names genes by KEGG entries, such as nsi:A6J88_08400. These are probably homologs, not this organism's own genes.

1. 2-C-methyl-D-erythritol 2,4-cyclodiphosphate synthase, EC 4.6.1.12
   CMP + 2-C-methyl-D-erythritol2-4-cyclodiphosphate => 2-phospho-4--cytidine5-diphospho-2-C-methyl-D-erythritol  (cytosol)
   Genes: nsi:A6J88_08400

2. Cdp-Me Kinase, EC 2.7.1.148
   4--cytidine5-diphospho-2-C-methyl-D-erythritol + ATP <=> ADP + H+ + 2-phospho-4--cytidine5-diphospho-2-C-methyl-D-erythritol  (cytosol)
   Genes: nsi:A6J88_13005

3. (E)-4-hydroxy-3-methylbut-2-en-1-yl-diphosphate:oxidized ferredoxin, EC 1.17.7.1
   2 H+ + 2-C-methyl-D-erythritol2-4-cyclodiphosphate + 2 Reducedferredoxin <=> 1-Hydroxy-2-methyl-2-butenyl 4-diphosphate + H2O + 2 Oxidizedferredoxin  (cytosol)
   Genes: nsi:A6J88_07695 or azz:DEW08_08080

4. (E)-4-hydroxy-3-methylbut-2-en-1-yl diphosphate reductase, EC 1.17.1.2
   NADH + H+ + 1-Hydroxy-2-methyl-2-butenyl 4-diphosphate => H2O + NAD + DMAPP  (cytosol)
   Genes: nsi:A6J88_05755 or sth:STH1670

5. (2E,6E)-farnesyl diphosphate synthetase, EC 2.5.1.1
   DMAPP + Isopentenyldiphosphate => PPi + H+ + Geranyldiphosphate  (cytosol)
   Genes: nsi:A6J88_03535

6. (2E,6E)-farnesyl diphosphate synthase, EC 2.5.1.10
   Geranyldiphosphate + Isopentenyldiphosphate => Farnesyldiphosphate + PPi + H+  (cytosol)
   Genes: nsi:A6J88_03535

7. (2E,6E)-Farnesyl-Diphosphate:Isopentenyl-Diphosphate Farnesyltranstransferase (Adding 5 Isopentenyl Units), EC 2.5.1.90
   5 Isopentenyldiphosphate + Farnesyldiphosphate => 5 PPi + 5 H+ + Farnesylfarnesylgeraniol  (cytosol)
   Genes: nsi:A6J88_05175

8. Isopentenylpyrophosphate Isomerase, EC 5.3.3.2
   Isopentenyldiphosphate <=> DMAPP  (cytosol)
   Genes: nda:Ndas_2618

9. (E)-4-hydroxy-3-methylbut-2-en-1-yl diphosphate reductase, EC 1.17.1.2
   NADPH + H+ + 1-Hydroxy-2-methyl-2-butenyl 4-diphosphate => H2O + NADP + Isopentenyldiphosphate  (cytosol)
   Genes: nsi:A6J88_05755 or sth:STH1670

10. Di-Trans,Poly-Cis-Decaprenyl-Diphosphate:Isopentenyl-Diphosphate, EC 2.5.1.31
   7 Isopentenyldiphosphate + trans,trans,cis-Geranylgeranyl diphosphate => Bactoprenyl diphosphate + 7 PPi + 7 H+  (cytosol)
   Genes: nsi:A6J88_02670

11. 1-Deoxy-D-xylulose-5-phosphate isomeroreductase, EC 1.1.1.267
   2-C-methyl-D-erythritol4-phosphate + NADP <=> 1-deoxy-D-xylulose5-phosphate + NADPH + H+  (cytosol)
   Genes: nsi:A6J88_02655

Subsystem: Terpenoid backbone biosynthesis